One subsystem of Lactobacillus sakei strain WiKim0063 (Tjmoutinho/Lactobacillus), a genome-scale metabolic model of Latilactobacillus sakei: 6 reactions and 1 gene.
The model file names no subsystems; reactions are grouped by the subsystem or pathway that their identifiers have in BiGG, VMH, KEGG or MetaCyc, so a group may be only a fragment of its pathway.

1. Hexanoyl-CoA:acetyl-CoA C-acyltransferase, EC 2.3.1.16
   Acetyl-CoA + Hexanoyl-CoA ⇌ CoA + 3-Oxooctanoyl-CoA  (cytosol)
   Genes: 1599__SBML_DOT7SBML_DOT__peg_._1100

2. Octanoyl-CoA:acetyl-CoA C-acyltransferase, EC 2.3.1.16
   Acetyl-CoA + Octanoyl-CoA ⇌ CoA + 3-Oxodecanoyl-CoA  (cytosol)
   Genes: 1599__SBML_DOT7SBML_DOT__peg_._1100

3. myristoyl-CoA:acetylCoA C-myristoyltransferase, EC 2.3.1.155, 2.3.1.16
   Acetyl-CoA + Myristoyl-CoA ⇌ CoA + 3-Oxopalmitoyl-CoA  (cytosol)
   Genes: 1599__SBML_DOT7SBML_DOT__peg_._1100

4. Decanoyl-CoA:acetyl-CoA C-acyltransferase, EC 2.3.1.16
   Acetyl-CoA + Decanoyl-CoA ⇌ CoA + 3-Oxododecanoyl-CoA  (cytosol)
   Genes: 1599__SBML_DOT7SBML_DOT__peg_._1100

5. butanoyl-CoA:acetyl-CoA C-butanoyltransferase, EC 2.3.1.16, 2.3.1.9
   Acetyl-CoA + Butyryl-CoA ⇌ CoA + 3-Oxohexanoyl-CoA  (cytosol)
   Genes: 1599__SBML_DOT7SBML_DOT__peg_._1100 or 1599__SBML_DOT7SBML_DOT__peg_._1100

6. Lauroyl-CoA:acetyl-CoA C-acyltransferase, EC 2.3.1.16
   Acetyl-CoA + Lauroyl-CoA ⇌ CoA + 3-Oxotetradecanoyl-CoA  (cytosol)
   Genes: 1599__SBML_DOT7SBML_DOT__peg_._1100

Subsystem: Fatty acid elongation